One subsystem of 861.5 (emmamglass/Bacterial_Pathogens_GENRE_Database), a genome-scale metabolic model of Fusobacterium ulcerans: 12 reactions and 23 genes.
The model file names no subsystems; reactions are grouped by the subsystem or pathway that their identifiers have in BiGG, VMH, KEGG or MetaCyc, so a group may be only a fragment of its pathway.
The model names genes by KEGG entries, such as ful:C4N20_05575. These are probably homologs, not this organism's own genes.

- 2-Hydroxybutyrate + NAD <-> NADH + H+ + 2-Oxobutyrate in the cytosol. 2-Hydroxybutyrate:NAD+ oxidoreductase (EC 1.1.1.27), encoded by ful:C4N20_05575.
- 2-Oxobutyrate + CoA + 2 Oxidizedferredoxin <-> CO2 + H+ + Propionyl-CoA + 2 Reducedferredoxin in the cytosol. 2-oxobutanoate:ferredoxin 2-oxidoreductase (CoA-propanoylating) (EC 1.2.7.1, 1.2.7.2), encoded by ful:C4N20_03950 or fva:FV113G1_04670 or ful:C4N20_03945 or harc:HARCEL1_04935 or fva:FV113G1_04700 or ful:C4N20_03940 or ful:C4N20_09935.
- Phosphate + Propionyl-CoA <-> Propionyl phosphate + CoA in the cytosol. PTAALT-RXN (EC 2.3.1.-, 2.3.1.222, 2.3.1.8), encoded by ful:C4N20_11090 or ful:C4N20_01465 or rtg:NCTC13098_06494.
- ATP + Propionate <-> ADP + Propionyl phosphate in the cytosol. ATP:propanoate phosphotransferase (EC 2.7.2.1, 2.7.2.15), encoded by ful:C4N20_11085.
- Lactoyl-CoA + Propionate <-> Propionyl-CoA + L-Lactate in the cytosol. Lactoyl-Coa:Propanoate Coa-Transferase (EC 2.8.3.-, 2.8.3.1), encoded by ful:C4N20_10235.
- CoA + 2-Oxobutyrate <-> Formate + Propionyl-CoA in the cytosol. 2-Oxobutanoate formate lyase (EC 2.3.1.-, 2.3.1.54), encoded by ful:C4N20_05465.
- CoA + Propionyladenylate <-> AMP + H+ + Propionyl-CoA in the cytosol. Propionyladenylate:Coa Propionyltransferase (EC 6.2.1.1, 6.2.1.17), encoded by msv:Mesil_1587.
- Glycerone-phosphate -> 2-Oxopropanal + Phosphate in the cytosol. Glycerone-Phosphate Phosphate-Lyase (Methylglyoxal-Forming) (EC 4.2.3.3), encoded by ful:C4N20_10490.
- (2S)-propane-1,2-diol -> Propanal + H2O in the cytosol. Propane-1,2-Diol Hydro-Lyase (EC 4.2.1.28), encoded by ful:C4N20_01490 or ful:C4N20_01500 or ful:C4N20_01495.
- NADH + H+ + Propanal <-> Optal + NAD in the cytosol. Propane-1,3-diol:NAD+ 1-oxidoreductase (EC 1.1.1.1, 1.1.1.202), encoded by ful:C4N20_01510 or yel:LC20_02023.
- Acetate + Acetoacetyl-CoA <-> Acetyl-CoA + Acetoacetate in the cytosol. Acetoacetyl-CoA:acetate CoA-transferase (EC 2.8.3.-, 2.8.3.8), encoded by fva:FV113G1_05330 or ful:C4N20_03645.
- ATP + Propionate -> Propionyladenylate + PPi in the cytosol. ATP:propanoate adenyltransferase (EC 6.2.1.1, 6.2.1.17), encoded by msv:Mesil_1587.

Genes: ful:C4N20_03950, fva:FV113G1_04670, ful:C4N20_03945, harc:HARCEL1_04935, fva:FV113G1_04700, ful:C4N20_03940, ful:C4N20_09935, ful:C4N20_05575, ful:C4N20_10490, ful:C4N20_01490, ful:C4N20_01500, ful:C4N20_01495, ful:C4N20_11090, ful:C4N20_01465, rtg:NCTC13098_06494, ful:C4N20_01510, yel:LC20_02023, fva:FV113G1_05330, ful:C4N20_03645, ful:C4N20_10235, ful:C4N20_05465, msv:Mesil_1587, ful:C4N20_11085

Subsystem: Propanoate metabolism